4-nitrophenol degradation I in an organism or community that the file does not name
Subsystem of GCA_002959915.1 (dienerlab/2026_strain_course), a genome-scale metabolic model of an organism or community that the file does not name. It holds 4 reactions and 1 gene.

1. 4-Hydroxymuconic-semialdehyde:NAD+ oxidoreductase, EC 1.2.1.61
   H2O + NAD + 4-Hydroxymuconic semialdehyde => 2 H+ + NADH + Maleylacetate  (cytosol)
   Genes: PPDE01000006_1_64

2. 3-oxoadipate:NAD+ oxidoreductase, EC 1.3.1.32
   H+ + NADH + Maleylacetate => NAD + 3-Oxoadipate  (cytosol)
   Genes: PPDE01000006_1_64

3. 3-oxoadipate:NADP+ oxidoreductase, EC 1.3.1.32
   H+ + NADPH + Maleylacetate => NADP + 3-Oxoadipate  (cytosol)
   Genes: PPDE01000006_1_64

4. maleylacetate reductase, EC 1.3.1.32
   H+ + NADH + 5-Methylmaleylacetate => NAD + 2-Methyl-3-oxoadipate  (cytosol)
   Genes: PPDE01000006_1_64